Pyruvate metabolism in Nostoc punctiforme PCC 73102
Subsystem of KBase model GCF_000020025.1, a genome-scale metabolic model of Nostoc punctiforme PCC 73102. It holds 10 reactions and 16 genes.
The model file names no subsystems; reactions are grouped by the subsystem or pathway that their identifiers have in BiGG, VMH, KEGG or MetaCyc, so a group may be only a fragment of its pathway.

1. phosphate:oxaloacetate carboxy-lyase (adding phosphate;phosphoenolpyruvate-forming), EC 4.1.1.31
   Phosphate + Oxaloacetate + H+ ⇌ H2O + CO2 + Phosphoenolpyruvate  (cytosol)
   Genes: NPUN_RS29925 and NPUN_RS27620 and NPUN_RS31710

2. (S)-lactaldehyde:NAD+ oxidoreductase, EC 1.2.1.-, 1.2.1.21, 1.2.1.22
   H2O + NAD + L-Lactaldehyde ⇌ NADH + 2 H+ + L-Lactate  (cytosol)
   Genes: NPUN_RS06130

3. (S)-Lactate:ferricytochrome-c 2-oxidoreductase, EC 1.1.2.3
   2 Cytochrome c3+ + L-Lactate ⇌ Pyruvate + 2 H+ + 2 Cytochrome c2+  (cytosol)
   Genes: NPUN_RS10010 and NPUN_RS01330

4. (R)-Lactate:ferricytochrome-c 2-oxidoreductase, EC 1.1.2.4
   2 Cytochrome c3+ + D-Lactate ⇌ Pyruvate + 2 H+ + 2 Cytochrome c2+  (cytosol)
   Genes: NPUN_RS12640

5. ATP:pyruvate,water phosphotransferase, EC 2.7.9.2
   H2O + ATP + Pyruvate → Phosphate + AMP + Phosphoenolpyruvate + 3 H+  (cytosol)
   Genes: NPUN_RS33765 and NPUN_RS35285 and NPUN_RS31330 and NPUN_RS00100

6. (R)-Lactate:NAD+ oxidoreductase, EC 1.1.1.28
   NAD + D-Lactate ⇌ NADH + Pyruvate + H+  (cytosol)
   Genes: NPUN_RS12640

7. Acetyl phosphate phosphohydrolase, EC 3.6.1.7
   H2O + Acetylphosphate → Phosphate + Acetate + H+  (cytosol)
   Genes: NPUN_RS05250

8. (S)-Malate:NADP+ oxidoreductase(oxaloacetate-decarboxylating), EC 1.1.1.40
   NADP + L-Malate → NADPH + CO2 + Pyruvate  (cytosol)
   Genes: NPUN_RS05215

9. (R)-S-Lactoylglutathione hydrolase, EC 3.1.2.6
   H2O + (R)-S-Lactoylglutathione → GSH + H+ + D-Lactate  (cytosol)
   Genes: NPUN_RS14395 and NPUN_RS12020

10. (R)-S-Lactoylglutathione methylglyoxal-lyase (isomerizing), EC 4.4.1.5
   (R)-S-Lactoylglutathione ⇌ GSH + 2-Oxopropanal  (cytosol)
   Genes: NPUN_RS17745

Genes: NPUN_RS12640, NPUN_RS33765, NPUN_RS35285, NPUN_RS31330, NPUN_RS00100, NPUN_RS29925, NPUN_RS27620, NPUN_RS31710, NPUN_RS10010, NPUN_RS01330, NPUN_RS06130, NPUN_RS05250, NPUN_RS05215, NPUN_RS14395, NPUN_RS12020, NPUN_RS17745